Biosynthesis of secondary metabolites - Campylobacter jejuni subsp. jejuni M1 (part 1 of 2)
KEGG pathway cjm01110
Organism: Campylobacter jejuni subsp. jejuni M1 (Prokaryotes > Bacteria > Campylobacterota > Campylobacter)
Projected from a reference pathway through KEGG orthologs, so not all of it need apply to this organism.
Class: Pathway map

[Valine/isoleucine biosynthesis, pyruvate => valine / 2-oxobutanoate => isoleucine (module M00019, complete in this genome)]
1) Pyruvate <=> (S)-2-Acetolactate. (S)-2-Acetolactate + CO2 <=> 2 Pyruvate (R00226, EC 2.2.1.6). Catalysed by acetolactate synthase I/II/III large subunit: ilvB (CJM1_0551); acetolactate synthase I/III small subunit: ilvH (CJM1_0552).
2) (S)-2-Acetolactate <=> 3-Hydroxy-3-methyl-2-oxobutanoic acid (R05071, EC 1.1.1.86). Catalysed by ketol-acid reductoisomerase: ilvC (CJM1_0607).
3) 3-Hydroxy-3-methyl-2-oxobutanoic acid <=> (R)-2,3-Dihydroxy-3-methylbutanoate. (R)-2,3-Dihydroxy-3-methylbutanoate + NADP+ <=> 3-Hydroxy-3-methyl-2-oxobutanoic acid + NADPH + H+ (R04440, EC 1.1.1.86). Catalysed by ketol-acid reductoisomerase: ilvC.
* Alternative to steps 2-3: (S)-2-Acetolactate => (R)-2,3-Dihydroxy-3-methylbutanoate. (R)-2,3-Dihydroxy-3-methylbutanoate + NADP+ <=> (S)-2-Acetolactate + NADPH + H+ (R04439, EC 1.1.1.86). Catalysed by ketol-acid reductoisomerase: ilvC.
4) (R)-2,3-Dihydroxy-3-methylbutanoate <=> 3-Methyl-2-oxobutanoic acid. (R)-2,3-Dihydroxy-3-methylbutanoate <=> 3-Methyl-2-oxobutanoic acid + H2O (R04441, EC 4.2.1.9). Catalysed by dihydroxy-acid dehydratase: ilvD (CJM1_0012).
5) 3-Methyl-2-oxobutanoic acid <=> L-Valine. L-Valine + 2-Oxoglutarate <=> 3-Methyl-2-oxobutanoic acid + L-Glutamate (R01214, EC 2.6.1.42). Catalysed by branched-chain amino acid aminotransferase: ilvE (CJM1_0253).
6) New starting compound: 2-Oxobutanoate <=> (S)-2-Aceto-2-hydroxybutanoate. Pyruvate + 2-Oxobutanoate <=> (S)-2-Aceto-2-hydroxybutanoate + CO2 (R08648, EC 2.2.1.6). Catalysed by acetolactate synthase I/II/III large subunit: ilvB; acetolactate synthase I/III small subunit: ilvH.
7) (S)-2-Aceto-2-hydroxybutanoate <=> (R)-3-Hydroxy-3-methyl-2-oxopentanoate (R05069, EC 1.1.1.86). Catalysed by ketol-acid reductoisomerase: ilvC.
8) (R)-3-Hydroxy-3-methyl-2-oxopentanoate <=> (R)-2,3-Dihydroxy-3-methylpentanoate. (R)-2,3-Dihydroxy-3-methylpentanoate + NADP+ <=> (R)-3-Hydroxy-3-methyl-2-oxopentanoate + NADPH + H+ (R05068, EC 1.1.1.86). Catalysed by ketol-acid reductoisomerase: ilvC.
9) (R)-2,3-Dihydroxy-3-methylpentanoate <=> (S)-3-Methyl-2-oxopentanoic acid. (R)-2,3-Dihydroxy-3-methylpentanoate <=> (S)-3-Methyl-2-oxopentanoic acid + H2O (R05070, EC 4.2.1.9). Catalysed by dihydroxy-acid dehydratase: ilvD.
10) (S)-3-Methyl-2-oxopentanoic acid <=> L-Isoleucine. L-Isoleucine + 2-Oxoglutarate <=> (S)-3-Methyl-2-oxopentanoic acid + L-Glutamate (R02199, EC 2.6.1.42). Catalysed by branched-chain amino acid aminotransferase: ilvE.

[Histidine biosynthesis, PRPP => histidine (module M00026, complete in this genome)]
1) 5-Phospho-alpha-D-ribose 1-diphosphate <=> 1-(5-Phospho-D-ribosyl)-ATP. 1-(5-Phospho-D-ribosyl)-ATP + Diphosphate <=> ATP + 5-Phospho-alpha-D-ribose 1-diphosphate (R01071, EC 2.4.2.17). Catalysed by ATP phosphoribosyltransferase: hisG (CJM1_1535).
2) 1-(5-Phospho-D-ribosyl)-ATP <=> Phosphoribosyl-AMP. 1-(5-Phospho-D-ribosyl)-ATP + H2O <=> Phosphoribosyl-AMP + Diphosphate (R04035, EC 3.6.1.31). Catalysed by phosphoribosyl-AMP cyclohydrolase / phosphoribosyl-ATP pyrophosphohydrolase: hisI (CJM1_1541).
3) Phosphoribosyl-AMP <=> 5-(5-Phospho-D-ribosylaminoformimino)-1-(5-phosphoribosyl)-imidazole-4-carboxamide. Phosphoribosyl-AMP + H2O <=> 5-(5-Phospho-D-ribosylaminoformimino)-1-(5-phosphoribosyl)-imidazole-4-carboxamide (R04037, EC 3.5.4.19). Catalysed by phosphoribosyl-AMP cyclohydrolase / phosphoribosyl-ATP pyrophosphohydrolase: hisI.
4) 5-(5-Phospho-D-ribosylaminoformimino)-1-(5-phosphoribosyl)-imidazole-4-carboxamide <=> N-(5'-Phospho-D-1'-ribulosylformimino)-5-amino-1-(5''-phospho-D-ribosyl)-4-imidazolecarboxamide (R04640, EC 5.3.1.16). Catalysed by phosphoribosylformimino-5-aminoimidazole carboxamide ribotide isomerase: hisA (CJM1_1539).
5) N-(5'-Phospho-D-1'-ribulosylformimino)-5-amino-1-(5''-phospho-D-ribosyl)-4-imidazolecarboxamide <=> D-erythro-1-(Imidazol-4-yl)glycerol 3-phosphate. N-(5'-Phospho-D-1'-ribulosylformimino)-5-amino-1-(5''-phospho-D-ribosyl)-4-imidazolecarboxamide + L-Glutamine <=> D-erythro-1-(Imidazol-4-yl)glycerol 3-phosphate + 1-(5'-Phosphoribosyl)-5-amino-4-imidazolecarboxamide + L-Glutamate (R04558, EC 4.3.2.10). Catalysed by imidazole glycerol-phosphate synthase subunit HisF: hisF2 (CJM1_1287), hisF (CJM1_1540); imidazole glycerol-phosphate synthase subunit HisH: hisH1 (CJM1_1288), hisH (CJM1_1538).
6) D-erythro-1-(Imidazol-4-yl)glycerol 3-phosphate <=> 3-(Imidazol-4-yl)-2-oxopropyl phosphate. D-erythro-1-(Imidazol-4-yl)glycerol 3-phosphate <=> 3-(Imidazol-4-yl)-2-oxopropyl phosphate + H2O (R03457, EC 4.2.1.19). Catalysed by imidazoleglycerol-phosphate dehydratase / histidinol-phosphatase: hisB (CJM1_1537).
7) 3-(Imidazol-4-yl)-2-oxopropyl phosphate <=> L-Histidinol phosphate. L-Histidinol phosphate + 2-Oxoglutarate <=> 3-(Imidazol-4-yl)-2-oxopropyl phosphate + L-Glutamate (R03243, EC 2.6.1.9). Catalysed by histidinol-phosphate aminotransferase: hisC (CJM1_0297).
8) L-Histidinol phosphate <=> L-Histidinol. L-Histidinol phosphate + H2O <=> L-Histidinol + Orthophosphate (R03013, EC 3.1.3.15). Catalysed by imidazoleglycerol-phosphate dehydratase / histidinol-phosphatase: hisB.
9) L-Histidinol <=> L-Histidinal. L-Histidinol + NAD+ <=> L-Histidinal + NADH + H+ (R03012, EC 1.1.1.23). Catalysed by histidinol dehydrogenase: hisD (CJM1_1536).
10) L-Histidinal <=> L-Histidine. L-Histidinal + H2O + NAD+ <=> L-Histidine + NADH + H+ (R01163, EC 1.1.1.23). Catalysed by histidinol dehydrogenase: hisD.

[Heme biosynthesis, plants and bacteria, glutamate => heme (module M00121, complete in this genome)]
1) L-Glutamate <=> L-Glutamyl-tRNA(Glu). tRNA(Glu) + L-Glutamate + ATP <=> L-Glutamyl-tRNA(Glu) + Diphosphate + AMP (R05578, EC 6.1.1.17). Catalysed by glutamyl-tRNA synthetase: gltX2 (CJM1_1270).
2) L-Glutamyl-tRNA(Glu) <=> (S)-4-Amino-5-oxopentanoate. L-Glutamyl-tRNA(Glu) + NADPH + H+ <=> (S)-4-Amino-5-oxopentanoate + tRNA(Glu) + NADP+ (R04109, EC 1.2.1.70). Catalysed by glutamyl-tRNA reductase: hemA (CJM1_0517).
3) (S)-4-Amino-5-oxopentanoate <=> 5-Aminolevulinate. 5-Aminolevulinate <=> (S)-4-Amino-5-oxopentanoate (R02272, EC 5.4.3.8). Catalysed by glutamate-1-semialdehyde 2,1-aminomutase: hemL (CJM1_0825).
4) 5-Aminolevulinate <=> Porphobilinogen. 2 5-Aminolevulinate <=> Porphobilinogen + 2 H2O (R00036, EC 4.2.1.24). Catalysed by porphobilinogen synthase: hemB (CJM1_0968).
5) Porphobilinogen <=> Hydroxymethylbilane. 4 Porphobilinogen + H2O <=> Hydroxymethylbilane + 4 Ammonia (R00084, EC 2.5.1.61). Catalysed by hydroxymethylbilane synthase: hemC (CJM1_0520).
6) Hydroxymethylbilane <=> Uroporphyrinogen III. Hydroxymethylbilane <=> Uroporphyrinogen III + H2O (R03165, EC 4.2.1.75). Catalysed by uroporphyrinogen-III synthase: hemD (CJM1_1057).
7) Uroporphyrinogen III <=> Coproporphyrinogen III. Uroporphyrinogen III <=> Coproporphyrinogen III + 4 CO2 (R03197, EC 4.1.1.37). Catalysed by uroporphyrinogen decarboxylase: hemE (CJM1_1225).
8) Coproporphyrinogen III <=> Protoporphyrinogen IX. Coproporphyrinogen III + 2 S-Adenosyl-L-methionine <=> Protoporphyrinogen IX + 2 CO2 + 2 L-Methionine + 2 5'-Deoxyadenosine (R06895, EC 1.3.98.3). Catalysed by oxygen-independent coproporphyrinogen III oxidase: hemN (CJM1_0965).
9) Protoporphyrinogen IX => Protoporphyrin. Protoporphyrinogen IX + 3 Acceptor <=> Protoporphyrin + 3 Reduced acceptor (R12605, EC 1.3.99.-). Catalysed by protoporphyrinogen IX oxidase: CJM1_0340.
10) Protoporphyrin <=> Heme. Protoporphyrin + Fe2+ <=> Heme + 2 H+ (R00310, EC 4.98.1.1). Catalysed by protoporphyrin/coproporphyrin ferrochelatase: hemH (CJM1_0481).

[Shikimate pathway, phosphoenolpyruvate + erythrose-4P => chorismate (module M00022, complete in this genome)]
1) Phosphoenolpyruvate + D-Erythrose 4-phosphate <=> 2-Dehydro-3-deoxy-D-arabino-heptonate 7-phosphate. Phosphoenolpyruvate + D-Erythrose 4-phosphate + H2O <=> 2-Dehydro-3-deoxy-D-arabino-heptonate 7-phosphate + Orthophosphate (R01826, EC 2.5.1.54). Catalysed by 3-deoxy-7-phosphoheptulonate synthase: aroH (CJM1_0699).
2) 2-Dehydro-3-deoxy-D-arabino-heptonate 7-phosphate <=> 3-Dehydroquinate. 2-Dehydro-3-deoxy-D-arabino-heptonate 7-phosphate <=> 3-Dehydroquinate + Orthophosphate (R03083, EC 4.2.3.4). Catalysed by 3-dehydroquinate synthase: aroB (CJM1_0981).
3) 3-Dehydroquinate <=> 3-Dehydroshikimate. 3-Dehydroquinate <=> 3-Dehydroshikimate + H2O (R03084, EC 4.2.1.10). Catalysed by 3-dehydroquinate dehydratase II: aroQ (CJM1_0068).
4) 3-Dehydroshikimate <=> Shikimate. Shikimate + NADP+ <=> 3-Dehydroshikimate + NADPH + H+ (R02413, EC 1.1.1.25). Catalysed by shikimate dehydrogenase: aroE (CJM1_0383).
5) Shikimate <=> Shikimate 3-phosphate. ATP + Shikimate <=> ADP + Shikimate 3-phosphate (R02412, EC 2.7.1.71). Catalysed by shikimate kinase: aroK (CJM1_0365).
6) Shikimate 3-phosphate <=> 5-O-(1-Carboxyvinyl)-3-phosphoshikimate. Phosphoenolpyruvate + Shikimate 3-phosphate <=> Orthophosphate + 5-O-(1-Carboxyvinyl)-3-phosphoshikimate (R03460, EC 2.5.1.19). Catalysed by 3-phosphoshikimate 1-carboxyvinyltransferase: aroA (CJM1_0861).
7) 5-O-(1-Carboxyvinyl)-3-phosphoshikimate <=> Chorismate. 5-O-(1-Carboxyvinyl)-3-phosphoshikimate <=> Chorismate + Orthophosphate (R01714, EC 4.2.3.5). Catalysed by chorismate synthase: aroC (CJM1_1575).

[Tryptophan biosynthesis, chorismate => tryptophan (module M00023, complete in this genome)]
1) Chorismate <=> Anthranilate. Chorismate + Ammonia <=> Anthranilate + Pyruvate + H2O (R00985, EC 4.1.3.27). Catalysed by anthranilate synthase component I: trpE (CJM1_0324); anthranilate synthase/phosphoribosyltransferase: trpD (CJM1_0325). Alternatively: Chorismate + L-Glutamine <=> Anthranilate + Pyruvate + L-Glutamate (R00986, EC 4.1.3.27). Catalysed by anthranilate synthase component I: trpE; anthranilate synthase/phosphoribosyltransferase: trpD.
2) Anthranilate <=> N-(5-Phospho-D-ribosyl)anthranilate. N-(5-Phospho-D-ribosyl)anthranilate + Diphosphate <=> Anthranilate + 5-Phospho-alpha-D-ribose 1-diphosphate (R01073, EC 2.4.2.18). Catalysed by anthranilate synthase/phosphoribosyltransferase: trpD.
3) N-(5-Phospho-D-ribosyl)anthranilate <=> 1-(2-Carboxyphenylamino)-1-deoxy-D-ribulose 5-phosphate (R03509, EC 5.3.1.24). Catalysed by phosphoribosylanthranilate isomerase: trpF (CJM1_0326).
4) 1-(2-Carboxyphenylamino)-1-deoxy-D-ribulose 5-phosphate <=> Indoleglycerol phosphate. 1-(2-Carboxyphenylamino)-1-deoxy-D-ribulose 5-phosphate <=> Indoleglycerol phosphate + CO2 + H2O (R03508, EC 4.1.1.48). Catalysed by indole-3-glycerol phosphate synthase: trpC (CJM1_0474).
5) Indoleglycerol phosphate <=> L-Tryptophan. L-Serine + Indoleglycerol phosphate <=> L-Tryptophan + D-Glyceraldehyde 3-phosphate + H2O (R02722, EC 4.2.1.20). Catalysed by tryptophan synthase alpha chain: trpA (CJM1_0328); tryptophan synthase beta chain: tsb1 (CJM1_0327).

[Threonine biosynthesis, aspartate => homoserine => threonine (module M00018, complete in this genome)]
1) L-Aspartate <=> 4-Phospho-L-aspartate. ATP + L-Aspartate <=> ADP + 4-Phospho-L-aspartate (R00480, EC 2.7.2.4). Catalysed by aspartate kinase: lysC (CJM1_0559).
2) 4-Phospho-L-aspartate <=> L-Aspartate 4-semialdehyde. L-Aspartate 4-semialdehyde + Orthophosphate + NADP+ <=> 4-Phospho-L-aspartate + NADPH + H+ (R02291, EC 1.2.1.11). Catalysed by aspartate-semialdehyde dehydrogenase: asd (CJM1_0997).
3) L-Aspartate 4-semialdehyde <=> L-Homoserine. L-Homoserine + NAD+ <=> L-Aspartate 4-semialdehyde + NADH + H+ (R01773, EC 1.1.1.3). Catalysed by homoserine dehydrogenase: hom (CJM1_0152). Alternatively: L-Homoserine + NADP+ <=> L-Aspartate 4-semialdehyde + NADPH + H+ (R01775, EC 1.1.1.3). Catalysed by homoserine dehydrogenase: hom.
4) L-Homoserine <=> O-Phospho-L-homoserine. ATP + L-Homoserine <=> ADP + O-Phospho-L-homoserine (R01771, EC 2.7.1.39). Catalysed by homoserine kinase: thrB (CJM1_0133).
5) O-Phospho-L-homoserine <=> L-Threonine. O-Phospho-L-homoserine + H2O <=> L-Threonine + Orthophosphate (R01466, EC 4.2.3.1). Catalysed by threonine synthase: thrC (CJM1_0789).

[Leucine biosynthesis, 2-oxoisovalerate => 2-oxoisocaproate (module M00432, complete in this genome)]
1) 3-Methyl-2-oxobutanoic acid + Acetyl-CoA <=> alpha-Isopropylmalate. alpha-Isopropylmalate + CoA <=> Acetyl-CoA + 3-Methyl-2-oxobutanoic acid + H2O (R01213, EC 2.3.3.13). Catalysed by 2-isopropylmalate synthase: CJM1_0519, leuA (CJM1_1674).
2) alpha-Isopropylmalate <=> (2R,3S)-3-Isopropylmalate. alpha-Isopropylmalate <=> 2-Isopropylmaleate + H2O (R03968, EC 4.2.1.33). Catalysed by 3-isopropylmalate/(R)-2-methylmalate dehydratase large subunit: leuC (CJM1_1672); 3-isopropylmalate/(R)-2-methylmalate dehydratase small subunit: leuD2 (CJM1_1671). Then: (2R,3S)-3-Isopropylmalate <=> 2-Isopropylmaleate + H2O (R04001, EC 4.2.1.33). Catalysed by 3-isopropylmalate/(R)-2-methylmalate dehydratase large subunit: leuC; 3-isopropylmalate/(R)-2-methylmalate dehydratase small subunit: leuD2.
3) (2R,3S)-3-Isopropylmalate => 4-Methyl-2-oxopentanoate. (2R,3S)-3-Isopropylmalate + NAD+ <=> (2S)-2-Isopropyl-3-oxosuccinate + NADH + H+ (R04426, EC 1.1.1.85). Catalysed by 3-isopropylmalate dehydrogenase: leuB (CJM1_1673). Then: 4-Methyl-2-oxopentanoate + CO2 <=> (2S)-2-Isopropyl-3-oxosuccinate (R01652). Non-enzymatic.

[Cysteine biosynthesis, serine => cysteine (module M00021, complete in this genome)]
1) L-Serine <=> O-Acetyl-L-serine. L-Serine + Acetyl-CoA <=> O-Acetyl-L-serine + CoA (R00586, EC 2.3.1.30). Catalysed by serine O-acetyltransferase: cysE (CJM1_0737).
2) O-Acetyl-L-serine + Hydrogen sulfide <=> L-Cysteine. O-Acetyl-L-serine + Hydrogen sulfide <=> L-Cysteine + Acetate (R00897, EC 2.5.1.47). Catalysed by cysteine synthase: cysM (CJM1_0877).

[Riboflavin biosynthesis, plants and bacteria, GTP => riboflavin/FMN/FAD (module M00125, partly present)]
1) GTP <=> 2,5-Diamino-6-(5-phospho-D-ribosylamino)pyrimidin-4(3H)-one. GTP + 4 H2O <=> Formate + 2,5-Diamino-6-(5-phospho-D-ribosylamino)pyrimidin-4(3H)-one + 2 Orthophosphate (R00425, EC 3.5.4.25). Catalysed by GTP cyclohydrolase II: ribA (CJM1_0969); 3,4-dihydroxy 2-butanone 4-phosphate synthase / GTP cyclohydrolase II: ribB (CJM1_0549).
2) 2,5-Diamino-6-(5-phospho-D-ribosylamino)pyrimidin-4(3H)-one <=> 5-Amino-6-(5'-phosphoribosylamino)uracil. 2,5-Diamino-6-(5-phospho-D-ribosylamino)pyrimidin-4(3H)-one + H2O <=> 5-Amino-6-(5'-phosphoribosylamino)uracil + Ammonia (R03459, EC 3.5.4.26). Catalysed by diaminohydroxyphosphoribosylaminopyrimidine deaminase / 5-amino-6-(5-phosphoribosylamino)uracil reductase: ribD (CJM1_1563).
3) 5-Amino-6-(5'-phosphoribosylamino)uracil <=> 5-Amino-6-(5'-phospho-D-ribitylamino)uracil. 5-Amino-6-(5'-phospho-D-ribitylamino)uracil + NADP+ <=> 5-Amino-6-(5'-phosphoribosylamino)uracil + NADPH + H+ (R03458, EC 1.1.1.193). Catalysed by diaminohydroxyphosphoribosylaminopyrimidine deaminase / 5-amino-6-(5-phosphoribosylamino)uracil reductase: ribD.
4) 5-Amino-6-(5'-phospho-D-ribitylamino)uracil <=> 5-Amino-6-(1-D-ribitylamino)uracil. Reaction R07280. No gene is listed for this step.
5) New starting compound: D-Ribulose 5-phosphate <=> L-3,4-Dihydroxybutan-2-one 4-phosphate. D-Ribulose 5-phosphate <=> L-3,4-Dihydroxybutan-2-one 4-phosphate + Formate (R07281, EC 4.1.99.12). Catalysed by 3,4-dihydroxy 2-butanone 4-phosphate synthase / GTP cyclohydrolase II: ribB.
6) 5-Amino-6-(1-D-ribitylamino)uracil + L-3,4-Dihydroxybutan-2-one 4-phosphate <=> 6,7-Dimethyl-8-(D-ribityl)lumazine. 5-Amino-6-(1-D-ribitylamino)uracil + L-3,4-Dihydroxybutan-2-one 4-phosphate <=> 6,7-Dimethyl-8-(D-ribityl)lumazine + 2 H2O + Orthophosphate (R04457, EC 2.5.1.78). Catalysed by 6,7-dimethyl-8-ribityllumazine synthase: ribH (CJM1_0361).
7) 6,7-Dimethyl-8-(D-ribityl)lumazine <=> Riboflavin. 2 6,7-Dimethyl-8-(D-ribityl)lumazine <=> Riboflavin + 5-Amino-6-(1-D-ribitylamino)uracil (R00066, EC 2.5.1.9). Catalysed by riboflavin synthase: ribE (CJM1_1199).
8) Riboflavin <=> FMN. ATP + Riboflavin <=> ADP + FMN (R00549, EC 2.7.1.26). Catalysed by riboflavin kinase / FMN adenylyltransferase: ribF (CJM1_0566).
9) FMN <=> FAD. ATP + FMN <=> Diphosphate + FAD (R00161, EC 2.7.7.2). Catalysed by riboflavin kinase / FMN adenylyltransferase: ribF.

[C5 isoprenoid biosynthesis, non-mevalonate pathway (module M00096, partly present)]
1) D-Glyceraldehyde 3-phosphate + Pyruvate <=> 1-Deoxy-D-xylulose 5-phosphate. Pyruvate + D-Glyceraldehyde 3-phosphate <=> 1-Deoxy-D-xylulose 5-phosphate + CO2 (R05636, EC 2.2.1.7). Catalysed by 1-deoxy-D-xylulose-5-phosphate synthase: dxs (CJM1_0301).
2) 1-Deoxy-D-xylulose 5-phosphate <=> 2-C-Methyl-D-erythritol 4-phosphate. 2-C-Methyl-D-erythritol 4-phosphate + NADP+ <=> 1-Deoxy-D-xylulose 5-phosphate + NADPH + H+ (R05688, EC 1.1.1.267). Catalysed by 1-deoxy-D-xylulose-5-phosphate reductoisomerase: dxr (CJM1_1303).
3) 2-C-Methyl-D-erythritol 4-phosphate <=> 4-(Cytidine 5'-diphospho)-2-C-methyl-D-erythritol. 2-C-Methyl-D-erythritol 4-phosphate + CTP <=> 4-(Cytidine 5'-diphospho)-2-C-methyl-D-erythritol + Diphosphate (R05633, EC 2.7.7.60). Catalysed by 2-C-methyl-D-erythritol 4-phosphate cytidylyltransferase / 2-C-methyl-D-erythritol 2,4-cyclodiphosphate synthase: ispDF (CJM1_1544).
4) 4-(Cytidine 5'-diphospho)-2-C-methyl-D-erythritol <=> 2-Phospho-4-(cytidine 5'-diphospho)-2-C-methyl-D-erythritol. 4-(Cytidine 5'-diphospho)-2-C-methyl-D-erythritol + ATP <=> 2-Phospho-4-(cytidine 5'-diphospho)-2-C-methyl-D-erythritol + ADP (R05634, EC 2.7.1.148). Catalysed by 4-diphosphocytidyl-2-C-methyl-D-erythritol kinase: ispE (CJM1_1081).
5) 2-Phospho-4-(cytidine 5'-diphospho)-2-C-methyl-D-erythritol <=> 2-C-Methyl-D-erythritol 2,4-cyclodiphosphate. 2-Phospho-4-(cytidine 5'-diphospho)-2-C-methyl-D-erythritol <=> 2-C-Methyl-D-erythritol 2,4-cyclodiphosphate + CMP (R05637, EC 4.6.1.12). Catalysed by 2-C-methyl-D-erythritol 4-phosphate cytidylyltransferase / 2-C-methyl-D-erythritol 2,4-cyclodiphosphate synthase: ispDF.
6) 2-C-Methyl-D-erythritol 2,4-cyclodiphosphate <=> 1-Hydroxy-2-methyl-2-butenyl 4-diphosphate. 2-C-Methyl-D-erythritol 2,4-cyclodiphosphate + 2 Reduced ferredoxin <=> 1-Hydroxy-2-methyl-2-butenyl 4-diphosphate + H2O + 2 Oxidized ferredoxin (R08689, EC 1.17.7.1). Catalysed by (E)-4-hydroxy-3-methylbut-2-enyl-diphosphate synthase: ispG (CJM1_0669). Alternatively: 1-Hydroxy-2-methyl-2-butenyl 4-diphosphate + H2O + Oxidized flavodoxin <=> 2-C-Methyl-D-erythritol 2,4-cyclodiphosphate + Reduced flavodoxin (R10859, EC 1.17.7.3). Catalysed by (E)-4-hydroxy-3-methylbut-2-enyl-diphosphate synthase: ispG.
7) 1-Hydroxy-2-methyl-2-butenyl 4-diphosphate <=> Isopentenyl diphosphate. 1-Hydroxy-2-methyl-2-butenyl 4-diphosphate + 2 Reduced ferredoxin + 2 H+ <=> Isopentenyl diphosphate + 2 Oxidized ferredoxin + H2O (R05884, EC 1.17.7.4). Catalysed by 4-hydroxy-3-methylbut-2-en-1-yl diphosphate reductase: ispH (CJM1_0860).
8) Isopentenyl diphosphate <=> Dimethylallyl diphosphate. Reaction R01123. No gene is listed for this step.

[Lysine biosynthesis, DAP aminotransferase pathway, aspartate => lysine (module M00527, partly present)]
1) L-Aspartate <=> 4-Phospho-L-aspartate. Reaction R00480 (lysC), as in step 1 of module M00018.
2) 4-Phospho-L-aspartate <=> L-Aspartate 4-semialdehyde. Reaction R02291 (asd), as in step 2 of module M00018.
3) L-Aspartate 4-semialdehyde <=> (2S,4S)-4-Hydroxy-2,3,4,5-tetrahydrodipicolinate. L-Aspartate 4-semialdehyde + Pyruvate <=> (2S,4S)-4-Hydroxy-2,3,4,5-tetrahydrodipicolinate + H2O (R10147, EC 4.3.3.7). Catalysed by 4-hydroxy-tetrahydrodipicolinate synthase: dapA (CJM1_0783).
4) (2S,4S)-4-Hydroxy-2,3,4,5-tetrahydrodipicolinate <=> 2,3,4,5-Tetrahydrodipicolinate. 2,3,4,5-Tetrahydrodipicolinate + NAD+ + H2O <=> (2S,4S)-4-Hydroxy-2,3,4,5-tetrahydrodipicolinate + NADH + H+ (R04198, EC 1.17.1.8). Catalysed by 4-hydroxy-tetrahydrodipicolinate reductase: dapB (CJM1_0191). Alternatively: 2,3,4,5-Tetrahydrodipicolinate + NADP+ + H2O <=> (2S,4S)-4-Hydroxy-2,3,4,5-tetrahydrodipicolinate + NADPH + H+ (R04199, EC 1.17.1.8). Catalysed by 4-hydroxy-tetrahydrodipicolinate reductase: dapB.
5) 2,3,4,5-Tetrahydrodipicolinate <=> LL-2,6-Diaminoheptanedioate. Reaction R07613. No gene is listed for this step.
6) LL-2,6-Diaminoheptanedioate <=> meso-2,6-Diaminoheptanedioate (R02735, EC 5.1.1.7). Catalysed by diaminopimelate epimerase: dapF (CJM1_1472).
7) meso-2,6-Diaminoheptanedioate <=> L-Lysine. meso-2,6-Diaminoheptanedioate <=> L-Lysine + CO2 (R00451, EC 4.1.1.20). Catalysed by diaminopimelate decarboxylase: lysA (CJM1_0294).

[Ornithine-ammonia cycle (module M00978, partly present)]
1) Ammonia <=> L-Glutamine. ATP + L-Glutamate + Ammonia <=> ADP + Orthophosphate + L-Glutamine (R00253, EC 6.3.1.2). Catalysed by glutamine synthetase: glnA (CJM1_0681).
2) L-Glutamine <=> Carbamoyl phosphate. 2 ATP + L-Glutamine + HCO3- + H2O <=> 2 ADP + Orthophosphate + L-Glutamate + Carbamoyl phosphate (R00575, EC 6.3.5.5). Catalysed by carbamoyl-phosphate synthase large subunit: carB (CJM1_0262); carbamoyl-phosphate synthase small subunit: carA (CJM1_1438).
3) Carbamoyl phosphate <=> L-Citrulline. Carbamoyl phosphate + L-Ornithine <=> Orthophosphate + L-Citrulline (R01398, EC 2.1.3.3). Catalysed by ornithine carbamoyltransferase: argF (CJM1_0967).
4) L-Citrulline <=> N-(L-Arginino)succinate. ATP + L-Citrulline + L-Aspartate <=> AMP + Diphosphate + N-(L-Arginino)succinate (R01954, EC 6.3.4.5). Catalysed by argininosuccinate synthase: argG (CJM1_0638).
5) N-(L-Arginino)succinate <=> L-Arginine. N-(L-Arginino)succinate <=> Fumarate + L-Arginine (R01086, EC 4.3.2.1). Catalysed by argininosuccinate lyase: argH (CJM1_0895).
6) L-Arginine <=> CO2 + Ammonia. Reaction R13308. No gene is listed for this step.

[Glyoxylate cycle (module M00012, partly present)]
1) Acetyl-CoA + Oxaloacetate <=> Citrate. Citrate + CoA <=> Acetyl-CoA + H2O + Oxaloacetate (R00351, EC 2.3.3.1). Catalysed by citrate synthase: CJM1_1625.
2) Citrate <=> cis-Aconitate. Citrate <=> cis-Aconitate + H2O (R01325, EC 4.2.1.3). Catalysed by aconitate hydratase 2 / 2-methylisocitrate dehydratase: acnB (CJM1_0807).
3) cis-Aconitate <=> Isocitrate. Isocitrate <=> cis-Aconitate + H2O (R01900, EC 4.2.1.3). Catalysed by aconitate hydratase 2 / 2-methylisocitrate dehydratase: acnB.
4) Isocitrate <=> Glyoxylate. Reaction R00479. No gene is listed for this step.
5) Acetyl-CoA + Glyoxylate => (S)-Malate. Reaction R00472 or R00473 then R10612. No gene is listed for this step.
6) (S)-Malate <=> Oxaloacetate. (S)-Malate + NAD+ <=> Oxaloacetate + NADH + H+ (R00342, EC 1.1.1.37). Catalysed by malate dehydrogenase: mdh (CJM1_0507).

[C10-C20 isoprenoid biosynthesis, bacteria (module M00364, partly present)]
1) Dimethylallyl diphosphate + Isopentenyl diphosphate <=> Geranyl diphosphate. Dimethylallyl diphosphate + Isopentenyl diphosphate <=> Diphosphate + Geranyl diphosphate (R01658, EC 2.5.1.1). Catalysed by geranylgeranyl diphosphate synthase, type II: ispA (CJM1_1586).
2) Geranyl diphosphate + Isopentenyl diphosphate <=> trans,trans-Farnesyl diphosphate. Geranyl diphosphate + Isopentenyl diphosphate <=> Diphosphate + trans,trans-Farnesyl diphosphate (R02003, EC 2.5.1.10). Catalysed by geranylgeranyl diphosphate synthase, type II: ispA.
3) trans,trans-Farnesyl diphosphate + Isopentenyl diphosphate <=> Geranylgeranyl diphosphate. trans,trans-Farnesyl diphosphate + Isopentenyl diphosphate <=> Diphosphate + Geranylgeranyl diphosphate (R02061, EC 2.5.1.29). Catalysed by geranylgeranyl diphosphate synthase, type II: ispA.

[dTDP-L-Rha biosynthesis, Glc-1P => dTDP-L-Rha (module M00793, partly present)]
1) D-Glucose 1-phosphate <=> dTDP-glucose. dTTP + D-Glucose 1-phosphate <=> Diphosphate + dTDP-glucose (R02328, EC 2.7.7.24). Catalysed by glucose-1-phosphate thymidylyltransferase: rmlA1 (CJM1_1114).
2) dTDP-glucose <=> dTDP-4-oxo-6-deoxy-D-glucose. dTDP-glucose <=> dTDP-4-oxo-6-deoxy-D-glucose + H2O (R06513, EC 4.2.1.46). Catalysed by dTDP-glucose 4,6-dehydratase: rmlB (CJM1_1115).
3) dTDP-4-oxo-6-deoxy-D-glucose <=> dTDP-4-dehydro-beta-L-rhamnose. Reaction R06514. No gene is listed for this step.
4) dTDP-4-dehydro-beta-L-rhamnose <=> dTDP-L-rhamnose. Reaction R02777. No gene is listed for this step.

[Further reactions]
* trans-Anhydromevalonate 5-phosphate <=> Isopentenyl phosphate. trans-Anhydromevalonate 5-phosphate <=> Isopentenyl phosphate + CO2 (R12895, EC 4.1.1.126). Catalysed by flavin prenyltransferase: CJM1_0742.
* Glycolate + Oxygen <=> Glyoxylate + Hydrogen peroxide (R00475, EC 1.1.3.15). Catalysed by glycolate dehydrogenase FAD-linked subunit: glcD (CJM1_1194); glycolate dehydrogenase iron-sulfur subunit: CJM1_0964.
* Hydrogen peroxide <=> Oxygen. 2 Hydrogen peroxide <=> Oxygen + 2 H2O (R00009, EC 1.11.1.6). Catalysed by catalase: katA (CJM1_1346).
* Glycine <=> L-Serine. 5,10-Methylenetetrahydrofolate + Glycine + H2O <=> Tetrahydrofolate + L-Serine (R00945, EC 2.1.2.1). Catalysed by glycine hydroxymethyltransferase: glyA1 (CJM1_0380).
* Demethylmenaquinol <=> Menaquinol. Demethylmenaquinol + S-Adenosyl-L-methionine <=> Menaquinol + S-Adenosyl-L-homocysteine (R09736, EC 2.1.1.163). Catalysed by demethylmenaquinone methyltransferase / 2-methoxy-6-polyprenyl-1,4-benzoquinol methylase: ubiE (CJM1_0304).
* 4-Hydroxybenzoate + all-trans-Polyprenyl diphosphate <=> 4-Hydroxy-3-polyprenylbenzoate. all-trans-Polyprenyl diphosphate + 4-Hydroxybenzoate <=> 4-Hydroxy-3-polyprenylbenzoate + Diphosphate (R05000, EC 2.5.1.39). Catalysed by 4-hydroxybenzoate polyprenyltransferase: ubiA (CJM1_0166).
* 4-Hydroxy-3-polyprenylbenzoate <=> 2-Polyprenylphenol. 2-Polyprenylphenol + CO2 <=> 4-Hydroxy-3-polyprenylbenzoate (R04985, EC 4.1.1.98). Catalysed by 4-hydroxy-3-polyprenylbenzoate decarboxylase: CJM1_0521; flavin prenyltransferase: CJM1_0742.
* 2-Methoxy-6-all-trans-polyprenyl-1,4-benzoquinol <=> 5-Methoxy-2-methyl-3-(all-trans-polyprenyl)benzene-1,4-diol. S-Adenosyl-L-methionine + 2-Methoxy-6-all-trans-polyprenyl-1,4-benzoquinol <=> S-Adenosyl-L-homocysteine + 5-Methoxy-2-methyl-3-(all-trans-polyprenyl)benzene-1,4-diol (R09737, EC 2.1.1.201). Catalysed by demethylmenaquinone methyltransferase / 2-methoxy-6-polyprenyl-1,4-benzoquinol methylase: ubiE.
* D-Mannose 6-phosphate <=> D-Mannose 1-phosphate (R01818, EC 5.4.2.8). Catalysed by phosphomannomutase / phosphoglucomutase: algC (CJM1_1364).
* Anthraniloyl-CoA <=> 2-Methylquinolin-4-ol. Anthraniloyl-CoA + 2 Malonyl-CoA <=> 2-Methylquinolin-4-ol + 3 CO2 + 3 CoA (R12049, EC 2.3.1.-). Catalysed by acyl carrier protein: acpP (CJM1_0425).
* Indoleglycerol phosphate <=> Indole. Indoleglycerol phosphate <=> Indole + D-Glyceraldehyde 3-phosphate (R02340, EC 4.2.1.20). Catalysed by tryptophan synthase alpha chain: trpA; tryptophan synthase beta chain: tsb1.
* L-Methionine <=> S-Adenosyl-L-methionine. Orthophosphate + Diphosphate + S-Adenosyl-L-methionine <=> ATP + L-Methionine + H2O (R00177, EC 2.5.1.6). Catalysed by S-adenosylmethionine synthetase: metK (CJM1_1073).
* Chorismate <=> Prephenate (R01715, EC 5.4.99.5). Catalysed by chorismate mutase / prephenate dehydratase: pheA (CJM1_0296).
* Prephenate <=> Phenylpyruvate. Prephenate <=> Phenylpyruvate + H2O + CO2 (R01373, EC 4.2.1.51). Catalysed by chorismate mutase / prephenate dehydratase: pheA.
* Phenylpyruvate <=> L-Phenylalanine. L-Phenylalanine + 2-Oxoglutarate <=> Phenylpyruvate + L-Glutamate (R00694, EC 2.6.1.1, 2.6.1.9). Catalysed by aspartate aminotransferase: aspC (CJM1_0736); histidinol-phosphate aminotransferase: hisC.
